Fatty acid biosynthesis (even-chain) in Homo sapiens
Subsystem of ecModel_batch (SysBioChalmers/EnzymeConstrained_humanModels), a genome-scale metabolic model of Homo sapiens. It holds 47 reactions and 5 genes.

1. (arm)
   acetyl-[ACP] + malonyl-[ACP] → pmet_HMR_2152  (cytosol)
   Genes: OXSM or FASN

2. (No1)
   pmet_HMR_2152 [cytosol] + 5.0413e-07 prot_Q9NWU1 [extracellular] → [ACP] [cytosol] + acetoacetyl-[ACP] [cytosol] + CO2 [cytosol]
   Genes: OXSM

3. (No1)
   acetoacetyl-[ACP] [cytosol] + H+ [cytosol] + NADPH [cytosol] + 8.0585e-07 prot_P49327 [extracellular] → (R)-3-hydroxybutanoyl-[ACP] [cytosol] + NADP+ [cytosol]
   Genes: FASN

4. (No1)
   (R)-3-hydroxybutanoyl-[ACP] [cytosol] + 6.6138e-11 prot_P49327 [extracellular] → but-2-enoyl-[ACP] [cytosol] + H2O [cytosol]
   Genes: FASN

5. (arm)
   but-2-enoyl-[ACP] + H+ + NADPH → pmet_HMR_2155  (cytosol)
   Genes: PECR or MECR or FASN

6. (No1)
   8.7627e-05 prot_Q9BY49 [extracellular] + pmet_HMR_2155 [cytosol] → butyryl-[ACP] [cytosol] + NADP+ [cytosol]
   Genes: PECR

7. (arm)
   butyryl-[ACP] + malonyl-[ACP] → pmet_HMR_2156  (cytosol)
   Genes: OXSM or FASN

8. (No1)
   5.0413e-07 prot_Q9NWU1 [extracellular] + pmet_HMR_2156 [cytosol] → [ACP] [cytosol] + 3-oxohexanoyl-[ACP] [cytosol] + CO2 [cytosol]
   Genes: OXSM

9. (No1)
   3-oxohexanoyl-[ACP] [cytosol] + H+ [cytosol] + NADPH [cytosol] + 8.0585e-07 prot_P49327 [extracellular] → D-3-hydroxyhexanoyl-[ACP] [cytosol] + NADP+ [cytosol]
   Genes: FASN

10. (No1)
   D-3-hydroxyhexanoyl-[ACP] [cytosol] + 6.6138e-11 prot_P49327 [extracellular] → (2E)-hexenoyl-[ACP] [cytosol] + H2O [cytosol]
   Genes: FASN

11. (No1)
   (2E)-hexenoyl-[ACP] [cytosol] + H+ [cytosol] + NADPH [cytosol] + 8.0585e-07 prot_P49327 [extracellular] → hexanoyl-[ACP] [cytosol] + NADP+ [cytosol]
   Genes: FASN

12. (arm)
   hexanoyl-[ACP] + malonyl-[ACP] → pmet_HMR_2160  (cytosol)
   Genes: OXSM or FASN

13. (No1)
   5.0413e-07 prot_Q9NWU1 [extracellular] + pmet_HMR_2160 [cytosol] → [ACP] [cytosol] + 3-oxooctanoyl-[ACP] [cytosol] + CO2 [cytosol]
   Genes: OXSM

14. (No1)
   3-oxooctanoyl-[ACP] [cytosol] + H+ [cytosol] + NADPH [cytosol] + 8.0585e-07 prot_P49327 [extracellular] → (R)-3-hydroxyoctanoyl-[ACP] [cytosol] + NADP+ [cytosol]
   Genes: FASN

15. (No1)
   (R)-3-hydroxyoctanoyl-[ACP] [cytosol] + 6.6138e-11 prot_P49327 [extracellular] → (2E)-octenoyl-[ACP] [cytosol] + H2O [cytosol]
   Genes: FASN

16. (No1)
   (2E)-octenoyl-[ACP] [cytosol] + H+ [cytosol] + NADPH [cytosol] + 8.0585e-07 prot_P49327 [extracellular] → NADP+ [cytosol] + octanoyl-[ACP] [cytosol]
   Genes: FASN

17. (arm)
   malonyl-[ACP] + octanoyl-[ACP] → pmet_HMR_2164  (cytosol)
   Genes: OXSM or FASN

18. (No1)
   5.0413e-07 prot_Q9NWU1 [extracellular] + pmet_HMR_2164 [cytosol] → [ACP] [cytosol] + 3-oxodecanoyl-[ACP] [cytosol] + CO2 [cytosol]
   Genes: OXSM

19. (No1)
   3-oxodecanoyl-[ACP] [cytosol] + H+ [cytosol] + NADPH [cytosol] + 8.0585e-07 prot_P49327 [extracellular] → (R)-3-hydroxydecanoyl-[ACP] [cytosol] + NADP+ [cytosol]
   Genes: FASN

20. (No1)
   (R)-3-hydroxydecanoyl-[ACP] [cytosol] + 6.6138e-11 prot_P49327 [extracellular] → (2E)-decenoyl-[ACP] [cytosol] + H2O [cytosol]
   Genes: FASN

21. (No1)
   (2E)-decenoyl-[ACP] [cytosol] + H+ [cytosol] + NADPH [cytosol] + 8.0585e-07 prot_P49327 [extracellular] → decanoyl-[ACP] [cytosol] + NADP+ [cytosol]
   Genes: FASN

22. (arm)
   decanoyl-[ACP] + malonyl-[ACP] → pmet_HMR_2168  (cytosol)
   Genes: OXSM or FASN

23. (No1)
   5.0413e-07 prot_Q9NWU1 [extracellular] + pmet_HMR_2168 [cytosol] → [ACP] [cytosol] + 3-oxododecanoyl-[ACP] [cytosol] + CO2 [cytosol]
   Genes: OXSM

24. (No1)
   3-oxododecanoyl-[ACP] [cytosol] + H+ [cytosol] + NADPH [cytosol] + 8.0585e-07 prot_P49327 [extracellular] → D-3-hydroxydodecanoyl-[ACP] [cytosol] + NADP+ [cytosol]
   Genes: FASN

25. (No1)
   D-3-hydroxydodecanoyl-[ACP] [cytosol] + 6.6138e-11 prot_P49327 [extracellular] → (2E)-dodecenoyl-[ACP] [cytosol] + H2O [cytosol]
   Genes: FASN

26. (No1)
   (2E)-dodecenoyl-[ACP] [cytosol] + H+ [cytosol] + NADPH [cytosol] + 8.0585e-07 prot_P49327 [extracellular] → dodecanoyl-[ACP] [cytosol] + NADP+ [cytosol]
   Genes: FASN

27. (arm)
   dodecanoyl-[ACP] + malonyl-[ACP] → pmet_HMR_2173  (cytosol)
   Genes: OXSM or FASN

28. (No1)
   5.0413e-07 prot_Q9NWU1 [extracellular] + pmet_HMR_2173 [cytosol] → [ACP] [cytosol] + 3-oxotetradecanoyl-[ACP] [cytosol] + CO2 [cytosol]
   Genes: OXSM

29. (No1)
   3-oxotetradecanoyl-[ACP] [cytosol] + H+ [cytosol] + NADPH [cytosol] + 8.0585e-07 prot_P49327 [extracellular] → HMA [cytosol] + NADP+ [cytosol]
   Genes: FASN

30. (No1)
   HMA [cytosol] + 6.6138e-11 prot_P49327 [extracellular] → (2E)-tetradecenoyl-[ACP] [cytosol] + H2O [cytosol]
   Genes: FASN

31. (No1)
   (2E)-tetradecenoyl-[ACP] [cytosol] + H+ [cytosol] + NADPH [cytosol] + 8.0585e-07 prot_P49327 [extracellular] → NADP+ [cytosol] + tetradecanoyl-[ACP] [cytosol]
   Genes: FASN

32. (arm)
   malonyl-[ACP] + tetradecanoyl-[ACP] → pmet_HMR_2178  (cytosol)
   Genes: OXSM or FASN

33. (No1)
   5.0413e-07 prot_Q9NWU1 [extracellular] + pmet_HMR_2178 [cytosol] → [ACP] [cytosol] + 3-oxohexadecanoyl-[ACP] [cytosol] + CO2 [cytosol]
   Genes: OXSM

34. (No1)
   3-oxohexadecanoyl-[ACP] [cytosol] + H+ [cytosol] + NADPH [cytosol] + 8.0585e-07 prot_P49327 [extracellular] → (R)-3-hydroxypalmitoyl-[ACP] [cytosol] + NADP+ [cytosol]
   Genes: FASN

35. (No1)
   (R)-3-hydroxypalmitoyl-[ACP] [cytosol] + 6.6138e-11 prot_P49327 [extracellular] → (2E)-hexadecenoyl-[ACP] [cytosol] + H2O [cytosol]
   Genes: FASN

36. (No1)
   (2E)-hexadecenoyl-[ACP] [cytosol] + H+ [cytosol] + NADPH [cytosol] + 8.0585e-07 prot_P49327 [extracellular] → hexadecanoyl-[ACP] [cytosol] + NADP+ [cytosol]
   Genes: FASN

37. (No2)
   6.6138e-11 prot_P49327 [extracellular] + pmet_HMR_2178 [cytosol] → [ACP] [cytosol] + 3-oxohexadecanoyl-[ACP] [cytosol] + CO2 [cytosol]
   Genes: FASN

38. (No2)
   6.6138e-11 prot_P49327 [extracellular] + pmet_HMR_2173 [cytosol] → [ACP] [cytosol] + 3-oxotetradecanoyl-[ACP] [cytosol] + CO2 [cytosol]
   Genes: FASN

39. (No2)
   6.6138e-11 prot_P49327 [extracellular] + pmet_HMR_2168 [cytosol] → [ACP] [cytosol] + 3-oxododecanoyl-[ACP] [cytosol] + CO2 [cytosol]
   Genes: FASN

40. (No2)
   6.6138e-11 prot_P49327 [extracellular] + pmet_HMR_2164 [cytosol] → [ACP] [cytosol] + 3-oxodecanoyl-[ACP] [cytosol] + CO2 [cytosol]
   Genes: FASN

41. (No2)
   6.6138e-11 prot_P49327 [extracellular] + pmet_HMR_2160 [cytosol] → [ACP] [cytosol] + 3-oxooctanoyl-[ACP] [cytosol] + CO2 [cytosol]
   Genes: FASN

42. (No2)
   6.6138e-11 prot_P49327 [extracellular] + pmet_HMR_2156 [cytosol] → [ACP] [cytosol] + 3-oxohexanoyl-[ACP] [cytosol] + CO2 [cytosol]
   Genes: FASN

43. (No2)
   0.0016244 prot_Q9BV79 [extracellular] + pmet_HMR_2155 [cytosol] → butyryl-[ACP] [cytosol] + NADP+ [cytosol]
   Genes: MECR

44. (No3)
   8.0585e-07 prot_P49327 [extracellular] + pmet_HMR_2155 [cytosol] → butyryl-[ACP] [cytosol] + NADP+ [cytosol]
   Genes: FASN

45. (No2)
   pmet_HMR_2152 [cytosol] + 6.6138e-11 prot_P49327 [extracellular] → [ACP] [cytosol] + acetoacetyl-[ACP] [cytosol] + CO2 [cytosol]
   Genes: FASN

46. (No1)
   acetyl-CoA [cytosol] + ATP [cytosol] + HCO3- [cytosol] + 2.354e-05 prot_O00763 [extracellular] → ADP [cytosol] + H+ [cytosol] + malonyl-CoA [cytosol] + Pi [cytosol]
   Genes: ACACB

47. (No1)
   acetyl-CoA [mitochondria] + ATP [mitochondria] + HCO3- [mitochondria] + 2.354e-05 prot_O00763 [extracellular] → ADP [mitochondria] + H+ [mitochondria] + malonyl-CoA [mitochondria] + Pi [mitochondria]
   Genes: ACACB

Genes: OXSM, FASN, PECR, MECR, ACACB